AGORA2 Salmonella enterica subsp enterica serovar Agona str 31 H 09: Beta-alanine metabolism
Organism: Salmonella enterica subsp enterica serovar Agona str 31 H 09
8 reactions and 18 genes.

1. Aminobutyraldehyde Dehydrogenase (ABUTD), EC 1.2.1.-, 1.2.1.19, 1.2.1.3
   4-Aminobutanal + H2O + NAD+ -> 4-Aminobutanoate + 2 H+ + NADH  (cytosol)
   Genes: (WP_001097674.1 or WP_000153505.1 or WP_000985847.1 or SA31_RS09375 or WP_001075642.1 or WP_000183988.1) or SA31_RS18390 or (WP_000799940.1 or WP_001289141.1 or SA31_RS14660)
   Rhea 19108; KEGG R02549; MetaNetX MNXR95191

2. 4-Aminobutyraldehyde:nad[c]+ oxidoreductase (ABUTR), EC 1.2.1.3
   4-Aminobutanal + H2O + NADP+ <-> 4-Aminobutanoate + 2 H+ + NADPH  (cytosol)
   Genes: WP_001097674.1 or WP_000153505.1 or WP_000985847.1 or WP_001075642.1 or SA31_RS09375 or WP_000183988.1
   MetaNetX MNXR14923

3. Aspartate 1-Decarboxylase (ASP1DC), EC 4.1.1.11, 4.1.1.15
   L-aspartate + H+ -> beta-alanine + CO2  (cytosol)
   Genes: 1265682.3.4303.peg
   Rhea 19500; KEGG R00489; MetaNetX MNXR96077

4. beta-Alanyl-N(pai)-methyl-L-histidine hydrolase (BAMHH)
   Anserine + H2O <-> 3-Methylhistidine + beta-alanine  (cytosol)
   Genes: WP_000444529.1

5. N-(D-1-carboxyethyl)-beta-alanine:NAD+ oxidoreductase(beta-alanine-forming) (CEBALAOR)
   beta-Alanopine + H2O + NAD+ <-> beta-alanine + H+ + NADH + Pyruvate  (cytosol)
   Genes: SA31_RS11505 or WP_000624379.1

6. N-Acetyl-beta-alanine amidohydrolase (NABALAAH)
   H2O + N-Acetyl-beta-alanine <-> Acetate + beta-alanine  (cytosol)
   Genes: SA31_RS19385 or WP_000271186.1

7. beta-Alanyl-CoA cmmonia-lyase (BACOAAL)
   beta-Alanyl-CoA <-> H+ + Ammonium + acryloyl-CoA(4-)  (cytosol)
   Genes: SA31_RS23510 or WP_001230059.1

8. Beta-Aminopropion Aldehyde:NAD+ Oxidoreductase (BAMPPALDOX)
   beta-Aminopropion aldehyde + H2O + NAD+ -> beta-alanine + 2 H+ + NADH  (cytosol)
   Genes: WP_001075642.1 or WP_000985847.1 or SA31_RS09375 or WP_000153505.1 or WP_001097674.1 or WP_000183988.1
   MetaNetX MNXR95891

Genes: WP_001097674.1, WP_000153505.1, WP_000985847.1, SA31_RS09375, WP_001075642.1, WP_000183988.1, SA31_RS18390, WP_000799940.1, WP_001289141.1, SA31_RS14660, 1265682.3.4303.peg, SA31_RS23510, WP_001230059.1, WP_000444529.1, SA31_RS11505, WP_000624379.1, SA31_RS19385, WP_000271186.1